AGORA2 Escherichia coli 93 0055: Pyrimidine catabolism
Organism: Escherichia coli 93 0055
16 reactions and 18 genes.

1. ATP:2-deoxy-5-hydroxymethylcytidine-5-diphosphate phosphotransferase (2DOHMC5DPT)
   2-Deoxy-5-hydroxymethylcytidine-5-diphosphate + ATP ⇌ 2-Deoxy-5-hydroxymethylcytidine-5-triphosphate + ADP  (cytosol)
   Genes: WP_000963837.1

2. Cytosine Deaminase (CSND), EC 3.5.4.1
   cytosine + Water + proton → Ammonium + uracil  (cytosol)
   Genes: BE32_RS23385 or WP_001301830.1
   Rhea 20608; KEGG R00974; MetaNetX MNXR96927

3. Pyrimidine-Nucleoside Phosphorylase (Uracil) (PYNP2r), EC 2.4.2.2, 2.4.2.3
   hydrogenphosphate + Uridine ⇌ alpha-D-Ribose 1-phosphate + uracil  (cytosol)
   Genes: WP_000045180.1 or BE32_RS03510
   Rhea 24391; KEGG R01876; MetaNetX MNXR103377

4. dCTP aminohydrolase (dUMP-forming) (DCTPAH)
   dCTP + 2 Water → dUMP + Ammonium + Diphosphate  (cytosol)
   Genes: WP_000553550.1 or BE32_RS11890
   MetaNetX MNXR93919

5. 5-Nucleotidase (dUMP) (NTD1), EC 3.1.3.5, 3.1.3.89
   dUMP + Water → Deoxyuridine + hydrogenphosphate  (cytosol)
   Genes: BE32_RS22665 or BE32_RS09130
   Rhea 29358; KEGG R02102; MetaNetX MNXR102028

6. Dihydropyrimidinase (5, 6-Dihydrouracil) (DHPM1), EC 3.5.2.2
   5,6-dihydrouracil + Water → N-carbamoyl-beta-alaninate + proton  (cytosol)
   Genes: BE32_RS01880
   Rhea 16124; KEGG R02269; MetaNetX MNXR97432

7. Dihydropyrimidinase (Dihydrothymine) (DHPM2), EC 3.5.2.2
   5,6-dihydrothymine + Water → 3-Ureidoisobutyrate + proton  (cytosol)
   Genes: BE32_RS01880
   MetaNetX MNXR97433

8. DUTP Diphosphatase (DUTPDP), EC 3.6.1.-, 3.6.1.23, 3.6.1.9
   dUTP + Water → dUMP + proton + Diphosphate  (cytosol)
   Genes: (WP_000976070.1 or BE32_RS04645) or (WP_001301859.1 or BE32_RS07515 or WP_001281927.1)
   Rhea 10251; KEGG R02100; MetaNetX MNXR97822

9. 5-Methylcytosine aminohydrolase (MCSNAH1r), EC 3.5.4.1
   5-Methylcytosine + Water + proton → Ammonium + Thymine  (cytosol)
   Genes: BE32_RS23385 or WP_001301830.1
   MetaNetX MNXR83288

10. Thymidine Phosphorylase (TMDPP), EC 2.4.2.2, 2.4.2.4
   hydrogenphosphate + Thymidine ⇌ 2-Deoxy-D-ribose 1-phosphate + Thymine  (cytosol)
   Genes: WP_000477811.1 or BE32_RS00845
   KEGG R01570; MetaNetX MNXR104887

11. 5-Nucleotidase (UMP) (NTD2), EC 3.1.3.5
   Water + UMP → hydrogenphosphate + Uridine  (cytosol)
   Genes: BE32_RS22665
   Rhea 29362; KEGG R00963; MetaNetX MNXR102032

12. 5-Nucleotidase (dCMP) (NTD3), EC 3.1.3.5, 3.1.3.89
   dCMP + Water → Deoxycytidine + hydrogenphosphate  (cytosol)
   Genes: BE32_RS22665
   Rhea 29366; KEGG R01664; MetaNetX MNXR102033

13. Deoxycytidine Deaminase (DCYTD), EC 3.5.4.5
   Deoxycytidine + Water + proton → Deoxyuridine + Ammonium  (cytosol)
   Genes: (WP_000553550.1 or BE32_RS11890) or BE32_RS22390
   Rhea 13436; KEGG R02485; MetaNetX MNXR97207

14. 5-Nucleotidase (CMP) (NTD4), EC 3.1.3.5, 3.1.3.91
   CMP + Water → Cytidine + hydrogenphosphate  (cytosol)
   Genes: BE32_RS22665
   Rhea 29370; KEGG R00511; MetaNetX MNXR102034

15. Cytidine Deaminase (CYTD), EC 3.5.4.5
   Cytidine + Water + proton → Ammonium + Uridine  (cytosol)
   Genes: (WP_000553550.1 or BE32_RS11890) or BE32_RS22390
   Rhea 16072; KEGG R01878; MetaNetX MNXR97039

16. 5-Nucleotidase (dTMP) (NTD5), EC 3.1.3.35, 3.1.3.5, 3.1.3.89
   dTMP + Water → hydrogenphosphate + Thymidine  (cytosol)
   Genes: BE32_RS22665
   Rhea 11083; KEGG R01569; MetaNetX MNXR102035